AGORA2 Enterococcus faecalis SF21521: Fatty acid synthesis
Organism: Enterococcus faecalis SF21521
109 reactions and 6 genes.

1. 2-methylpropionyl-ACPmalonyl-[acyl-carrier-protein] C-acyltransferase (decarboxylating), EC 2.3.1.41
   2-methylpropionyl-ACP,isobutyryl-ACP + H+ + Malonyl-[acyl-carrier protein] -> 4-methyl-3-oxo-pentanoyl-ACP + acyl carrier protein + CO2  (cytosol)
   Genes: (UMU_RS15850 or UMU_RS04205) and UMU_RS15875

2. 4-methyl-3-oxo-pentanoyl-ACPNADP+ oxidoreductase, EC 1.1.1.100
   4-methyl-3-oxo-pentanoyl-ACP + H+ + NADPH <-> 4-methyl-3-hydroxy-pentanoyl-ACP + NADP+  (cytosol)
   Genes: UMU_RS15855

3. 3-methylbutanoyl-ACPmalonyl-[acyl-carrier-protein] C-acyltransferase (decarboxylating), EC 2.3.1.41
   3-methylbutanoyl-ACP,isovaleryl-ACP + H+ + Malonyl-[acyl-carrier protein] -> 5-methyl-3-oxo-hexanoyl-ACP + acyl carrier protein + CO2  (cytosol)
   Genes: UMU_RS15875 and (UMU_RS04205 or UMU_RS15850)

4. 5-methyl-3-oxo-hexanoyl-ACPNADP+ oxidoreductase, EC 1.1.1.100
   5-methyl-3-oxo-hexanoyl-ACP + H+ + NADPH <-> 5-methyl-3-hydroxy-hexanoyl-ACP + NADP+  (cytosol)
   Genes: UMU_RS15855

5. 5-methyl-3-hydroxy-hexanoyl-ACP hydro-lyase, EC 4.2.1.59
   5-methyl-3-hydroxy-hexanoyl-ACP -> 5-methyl-trans-hex-2-enoyl-ACP + H2O  (cytosol)

6. 5-methyl-trans-hex-2-enoyl-ACPNAD+ oxidoreductase (A-specific), EC 1.3.1.9
   5-methyl-trans-hex-2-enoyl-ACP + H+ + NADH -> 5-methyl-hexanoyl-ACP + NAD+  (cytosol)
   Genes: UMU_RS04200

7. 5-methyl-hexanoyl-ACPmalonyl-[acyl-carrier-protein] C-acyltransferase (decarboxylating), EC 2.3.1.41
   5-methyl-hexanoyl-ACP + H+ + Malonyl-[acyl-carrier protein] -> 7-methyl-3-oxo-octanoyl-ACP + acyl carrier protein + CO2  (cytosol)
   Genes: UMU_RS15875 and (UMU_RS15850 or UMU_RS04205)

8. 7-methyl-3-oxo-octanoyl-ACPNADP+ oxidoreductase, EC 1.1.1.100
   7-methyl-3-oxo-octanoyl-ACP + H+ + NADPH <-> 7-methyl-3-hydroxy-octanoyl-ACP + NADP+  (cytosol)
   Genes: UMU_RS15855

9. 7-methyl-3-hydroxy-octanoyl-ACP hydro-lyase, EC 4.2.1.59
   7-methyl-3-hydroxy-octanoyl-ACP -> 7-methyl-trans-oct-2-enoyl-ACP + H2O  (cytosol)

10. 7-methyl-trans-oct-2-enoyl-ACPNAD+ oxidoreductase (A-specific), EC 1.3.1.9
   7-methyl-trans-oct-2-enoyl-ACP + H+ + NADH -> 7-methyl-octanoyl-ACP + NAD+  (cytosol)
   Genes: UMU_RS04200

11. 7-methyl-octanoyl-ACPmalonyl-[acyl-carrier-protein] C-acyltransferase (decarboxylating), EC 2.3.1.41
   7-methyl-octanoyl-ACP + H+ + Malonyl-[acyl-carrier protein] -> 9-methyl-3-oxo-decanoyl-ACP + acyl carrier protein + CO2  (cytosol)
   Genes: UMU_RS15875 and (UMU_RS15850 or UMU_RS04205)

12. 9-methyl-3-oxo-decanoyl-ACPNADP+ oxidoreductase, EC 1.1.1.100
   9-methyl-3-oxo-decanoyl-ACP + H+ + NADPH <-> 9-methyl-3-hydroxy-decanoyl-ACP + NADP+  (cytosol)
   Genes: UMU_RS15855

13. 9-methyl-3-hydroxy-decanoyl-ACP hydro-lyase, EC 4.2.1.59
   9-methyl-3-hydroxy-decanoyl-ACP -> 9-methyl-trans-dec-2-enoyl-ACP + H2O  (cytosol)

14. 9-methyl-trans-dec-2-enoyl-ACPNAD+ oxidoreductase (A-specific), EC 1.3.1.9
   9-methyl-trans-dec-2-enoyl-ACP + H+ + NADH -> 9-methyl-decanoyl-ACP + NAD+  (cytosol)
   Genes: UMU_RS04200

15. 9-methyl-decanoyl-ACPmalonyl-[acyl-carrier-protein] C-acyltransferase (decarboxylating), EC 2.3.1.41
   9-methyl-decanoyl-ACP + H+ + Malonyl-[acyl-carrier protein] -> 11-methyl-3-oxo-dodecanoyl-ACP + acyl carrier protein + CO2  (cytosol)
   Genes: UMU_RS15875 and (UMU_RS15850 or UMU_RS04205)

16. 11-methyl-3-oxo-dodecanoyl-ACPNADP+ oxidoreductase, EC 1.1.1.100
   11-methyl-3-oxo-dodecanoyl-ACP + H+ + NADPH <-> 11-methyl-3-hydroxy-dodecanoyl-ACP + NADP+  (cytosol)
   Genes: UMU_RS15855

17. 11-methyl-3-hydroxy-dodecanoyl-ACP hydro-lyase, EC 4.2.1.59
   11-methyl-3-hydroxy-dodecanoyl-ACP -> 11-methyl-trans-dodec-2-enoyl-ACP + H2O  (cytosol)

18. 11-methyl-trans-dodec-2-enoyl-ACPNAD+ oxidoreductase (A-specific), EC 1.3.1.9
   11-methyl-trans-dodec-2-enoyl-ACP + H+ + NADH -> 11-methyl-dodecanoyl-ACP + NAD+  (cytosol)
   Genes: UMU_RS04200

19. 11-methyl-dodecanoyl-ACPmalonyl-[acyl-carrier-protein] C-acyltransferase (decarboxylating), EC 2.3.1.41
   11-methyl-dodecanoyl-ACP + H+ + Malonyl-[acyl-carrier protein] -> 13-methyl-3-oxo-tetra-decanoyl-ACP + acyl carrier protein + CO2  (cytosol)
   Genes: UMU_RS15875 and (UMU_RS04205 or UMU_RS15850)

20. 13-methyl-3-oxo-tetra-decanoyl-ACPNADP+ oxidoreductase, EC 1.1.1.100
   13-methyl-3-oxo-tetra-decanoyl-ACP + H+ + NADPH <-> 13-methyl-3-hydroxy-tetra-decanoyl-ACP + NADP+  (cytosol)
   Genes: UMU_RS15855

21. 13-methyl-3-hydroxy-tetra-decanoyl-ACP hydro-lyase, EC 4.2.1.59
   13-methyl-3-hydroxy-tetra-decanoyl-ACP -> 13-methyl-trans-tetra-dec-2-enoyl-ACP + H2O  (cytosol)

22. 13-methyl-trans-tetra-dec-2-enoyl-ACPNAD+ oxidoreductase (A-specific), EC 1.3.1.9
   13-methyl-trans-tetra-dec-2-enoyl-ACP + H+ + NADH -> 13-methyl-tetra-decanoyl-ACP + NAD+  (cytosol)
   Genes: UMU_RS04200

23. 13-methyl-tetra-decanoyl-ACPmalonyl-[acyl-carrier-protein] C-acyltransferase (decarboxylating), EC 2.3.1.41
   13-methyl-tetra-decanoyl-ACP + H+ + Malonyl-[acyl-carrier protein] -> 15-methyl-3-oxo-hexa-decanoyl-ACP + acyl carrier protein + CO2  (cytosol)
   Genes: UMU_RS15875 and (UMU_RS04205 or UMU_RS15850)

24. 15-methyl-3-oxo-hexa-decanoyl-ACPNADP+ oxidoreductase, EC 1.1.1.100
   15-methyl-3-oxo-hexa-decanoyl-ACP + H+ + NADPH <-> 15-methyl-3-hydroxy-hexa-decanoyl-ACP + NADP+  (cytosol)
   Genes: UMU_RS15855

25. 15-methyl-3-hydroxy-hexa-decanoyl-ACP hydro-lyase, EC 4.2.1.59
   15-methyl-3-hydroxy-hexa-decanoyl-ACP -> 15-methyl-trans-hexa-dec-2-enoyl-ACP + H2O  (cytosol)

26. 15-methyl-trans-hexa-dec-2-enoyl-ACPNAD+ oxidoreductase (A-specific), EC 1.3.1.9
   15-methyl-trans-hexa-dec-2-enoyl-ACP + H+ + NADH -> 15-methyl-hexa-decanoyl-ACP + NAD+  (cytosol)
   Genes: UMU_RS04200

27. 4-methyl-3-oxo-hexanoyl-ACPmalonyl-[acyl-carrier-protein] C-acyltransferase (decarboxylating), EC 2.3.1.41
   2-methylbutanoyl-ACP,2-methylbutyryl-ACP + H+ + Malonyl-[acyl-carrier protein] -> 4-methyl-3-oxo-hexanoyl-ACP + acyl carrier protein + CO2  (cytosol)
   Genes: UMU_RS15875 and (UMU_RS15850 or UMU_RS04205)

28. 4-methyl-3-oxo-hexanoyl-ACPNADP+ oxidoreductase, EC 1.1.1.100
   4-methyl-3-oxo-hexanoyl-ACP + H+ + NADPH <-> 4-methyl-3-hydroxy-hexanoyl-ACP + NADP+  (cytosol)
   Genes: UMU_RS15855

29. 4-methyl-3-hydroxy-hexanoyl-ACP hydro-lyase, EC 4.2.1.59
   4-methyl-3-hydroxy-hexanoyl-ACP -> 4-methyl-trans-hex-2-enoyl-ACP + H2O  (cytosol)

30. 4-methyl-trans-hex-2-enoyl-ACPNAD+ oxidoreductase (A-specific), EC 1.3.1.9
   4-methyl-trans-hex-2-enoyl-ACP + H+ + NADH -> 4-methyl-hexanoyl-ACP + NAD+  (cytosol)
   Genes: UMU_RS04200

31. 4-methyl-hexanoyl-ACPmalonyl-[acyl-carrier-protein] C-acyltransferase (decarboxylating), EC 2.3.1.41
   4-methyl-hexanoyl-ACP + H+ + Malonyl-[acyl-carrier protein] -> 6-methyl-3-oxo-octanoyl-ACP + acyl carrier protein + CO2  (cytosol)
   Genes: (UMU_RS15850 or UMU_RS04205) and UMU_RS15875

32. 6-methyl-3-oxo-octanoyl-ACPNADP+ oxidoreductase, EC 1.1.1.100
   6-methyl-3-oxo-octanoyl-ACP + H+ + NADPH <-> 6-methyl-3-hydroxy-octanoyl-ACP + NADP+  (cytosol)
   Genes: UMU_RS15855

33. 6-methyl-3-hydroxy-octanoyl-ACP hydro-lyase, EC 4.2.1.59
   6-methyl-3-hydroxy-octanoyl-ACP -> 6-methyl-trans-oct-2-enoyl-ACP + H2O  (cytosol)

34. 6-methyl-trans-oct-2-enoyl-ACPNAD+ oxidoreductase (A-specific), EC 1.3.1.9
   6-methyl-trans-oct-2-enoyl-ACP + H+ + NADH -> 6-methyl-octanoyl-ACP + NAD+  (cytosol)
   Genes: UMU_RS04200

35. 6-methyl-octanoyl-ACPmalonyl-[acyl-carrier-protein] C-acyltransferase (decarboxylating), EC 2.3.1.41
   6-methyl-octanoyl-ACP + H+ + Malonyl-[acyl-carrier protein] -> 8-methyl-3-oxo-decanoyl-ACP + acyl carrier protein + CO2  (cytosol)
   Genes: (UMU_RS04205 or UMU_RS15850) and UMU_RS15875

36. 8-methyl-3-oxo-decanoyl-ACPNADP+ oxidoreductase, EC 1.1.1.100
   8-methyl-3-oxo-decanoyl-ACP + H+ + NADPH <-> 8-methyl-3-hydroxy-decanoyl-ACP + NADP+  (cytosol)
   Genes: UMU_RS15855

37. 8-methyl-3-hydroxy-decanoyl-ACP hydro-lyase, EC 4.2.1.59
   8-methyl-3-hydroxy-decanoyl-ACP -> 8-methyl-trans-dec-2-enoyl-ACP + H2O  (cytosol)

38. 8-methyl-trans-dec-2-enoyl-ACPNAD+ oxidoreductase (A-specific), EC 1.3.1.9
   8-methyl-trans-dec-2-enoyl-ACP + H+ + NADH -> 8-methyl-decanoyl-ACP + NAD+  (cytosol)
   Genes: UMU_RS04200

39. 8-methyl-decanoyl-ACPmalonyl-[acyl-carrier-protein] C-acyltransferase (decarboxylating), EC 2.3.1.41
   8-methyl-decanoyl-ACP + H+ + Malonyl-[acyl-carrier protein] -> 10-methyl-3-oxo-dodecanoyl-ACP + acyl carrier protein + CO2  (cytosol)
   Genes: (UMU_RS15850 or UMU_RS04205) and UMU_RS15875

40. 10-methyl-3-oxo-dodecanoyl-ACPNADP+ oxidoreductase, EC 1.1.1.100
   10-methyl-3-oxo-dodecanoyl-ACP + H+ + NADPH <-> 10-methyl-3-hydroxy-dodecanoyl-ACP + NADP+  (cytosol)
   Genes: UMU_RS15855

41. 10-methyl-3-hydroxy-dodecanoyl-ACP hydro-lyase, EC 4.2.1.59
   10-methyl-3-hydroxy-dodecanoyl-ACP -> 10-methyl-trans-dodec-2-enoyl-ACP + H2O  (cytosol)

42. 10-methyl-trans-dodec-2-enoyl-ACPNAD+ oxidoreductase (A-specific), EC 1.3.1.9
   10-methyl-trans-dodec-2-enoyl-ACP + H+ + NADH -> 10-methyl-dodecanoyl-ACP + NAD+  (cytosol)
   Genes: UMU_RS04200

43. 10-methyl-dodecanoyl-ACPmalonyl-[acyl-carrier-protein] C-acyltransferase (decarboxylating), EC 2.3.1.41
   10-methyl-dodecanoyl-ACP + H+ + Malonyl-[acyl-carrier protein] -> 12-methyl-3-oxo-tetra-decanoyl-ACP + acyl carrier protein + CO2  (cytosol)
   Genes: (UMU_RS15850 or UMU_RS04205) and UMU_RS15875

44. 12-methyl-3-oxo-tetra-decanoyl-ACPNADP+ oxidoreductase, EC 1.1.1.100
   12-methyl-3-oxo-tetra-decanoyl-ACP + H+ + NADPH <-> 12-methyl-3-hydroxy-tetra-decanoyl-ACP + NADP+  (cytosol)
   Genes: UMU_RS15855

45. 12-methyl-3-hydroxy-tetra-decanoyl-ACP hydro-lyase, EC 4.2.1.59
   12-methyl-3-hydroxy-tetra-decanoyl-ACP -> 12-methyl-trans-tetra-dec-2-enoyl-ACP + H2O  (cytosol)

46. 12-methyl-trans-tetra-dec-2-enoyl-ACPNAD+ oxidoreductase (A-specific), EC 1.3.1.9
   12-methyl-trans-tetra-dec-2-enoyl-ACP + H+ + NADH -> 12-methyl-tetra-decanoyl-ACP + NAD+  (cytosol)
   Genes: UMU_RS04200

47. 12-methyl-tetra-decanoyl-ACPmalonyl-[acyl-carrier-protein] C-acyltransferase (decarboxylating), EC 2.3.1.41
   12-methyl-tetra-decanoyl-ACP + H+ + Malonyl-[acyl-carrier protein] -> 14-methyl-3-oxo-hexa-decanoyl-ACP + acyl carrier protein + CO2  (cytosol)
   Genes: (UMU_RS04205 or UMU_RS15850) and UMU_RS15875

48. 14-methyl-3-oxo-hexa-decanoyl-ACPNADP+ oxidoreductase, EC 1.1.1.100
   14-methyl-3-oxo-hexa-decanoyl-ACP + H+ + NADPH <-> 14-methyl-3-hydroxy-hexa-decanoyl-ACP + NADP+  (cytosol)
   Genes: UMU_RS15855

49. 14-methyl-3-hydroxy-hexa-decanoyl-ACP hydro-lyase, EC 4.2.1.59
   14-methyl-3-hydroxy-hexa-decanoyl-ACP -> 14-methyl-trans-hexa-dec-2-enoyl-ACP + H2O  (cytosol)

50. 14-methyl-trans-hexa-dec-2-enoyl-ACPNAD+ oxidoreductase (A-specific), EC 1.3.1.9
   14-methyl-trans-hexa-dec-2-enoyl-ACP + H+ + NADH -> 14-methyl-hexa-decanoyl-ACP + NAD+  (cytosol)
   Genes: UMU_RS04200

51. 10-methyl-trans-undec-2-enoyl-ACPNAD+ oxidoreductase (A-specific), EC 1.3.1.9
   10-methyl-trans-undec-2-enoyl-ACP + H+ + NADH -> 10-methyl-undecanoyl-ACP + NAD+  (cytosol)
   Genes: UMU_RS04200

52. 10-methyl-undecanoyl-ACPmalonyl-[acyl-carrier-protein] C-acyltransferase (decarboxylating), EC 2.3.1.41
   10-methyl-undecanoyl-ACP + H+ + Malonyl-[acyl-carrier protein] -> 12-methyl-3-oxo-tridecanoyl-ACP + acyl carrier protein + CO2  (cytosol)
   Genes: (UMU_RS04205 or UMU_RS15850) and UMU_RS15875

53. 12-methyl-3-oxo-tridecanoyl-ACPNADP+ oxidoreductase, EC 1.1.1.100
   12-methyl-3-oxo-tridecanoyl-ACP + H+ + NADPH <-> 12-methyl-3-hydroxy-tridecanoyl-ACP + NADP+  (cytosol)
   Genes: UMU_RS15855

54. 12-methyl-trans-tridec-2-enoyl-ACPNAD+ oxidoreductase (A-specific), EC 1.3.1.9
   12-methyl-trans-tridec-2-enoyl-ACP + H+ + NADH -> 12-methyl-tridecanoyl-ACP + NAD+  (cytosol)
   Genes: UMU_RS04200

55. 12-methyl-tridecanoyl-ACPmalonyl-[acyl-carrier-protein] C-acyltransferase (decarboxylating), EC 2.3.1.41
   12-methyl-tridecanoyl-ACP + H+ + Malonyl-[acyl-carrier protein] -> 14-methyl-3-oxo-pentadecanoyl-ACP + acyl carrier protein + CO2  (cytosol)
   Genes: UMU_RS15875 and (UMU_RS04205 or UMU_RS15850)

56. 14-methyl-3-oxo-pentadecanoyl-ACPNADP+ oxidoreductase, EC 1.1.1.100
   14-methyl-3-oxo-pentadecanoyl-ACP + H+ + NADPH <-> 14-methyl-3-hydroxy-pentadecanoyl-ACP + NADP+  (cytosol)
   Genes: UMU_RS15855

57. 14-methyl-trans-pentadec-2-enoyl-ACPNAD+ oxidoreductase (A-specific), EC 1.3.1.9
   14-methyl-trans-pentadec-2-enoyl-ACP + H+ + NADH -> 14-methyl-pentadecanoyl-ACP + NAD+  (cytosol)
   Genes: UMU_RS04200

58. 4-methyl-trans-pent-2-enoyl-ACPNAD+ oxidoreductase (A-specific), EC 1.3.1.9
   4-methyl-trans-pent-2-enoyl-ACP + H+ + NADH -> 4-methyl-pentanoyl-ACP + NAD+  (cytosol)
   Genes: UMU_RS04200

59. 4-methyl-pentanoyl-ACPmalonyl-[acyl-carrier-protein] C-acyltransferase (decarboxylating), EC 2.3.1.41
   4-methyl-pentanoyl-ACP + H+ + Malonyl-[acyl-carrier protein] -> 6-methyl-3-oxo-heptanoyl-ACP + acyl carrier protein + CO2  (cytosol)
   Genes: (UMU_RS15850 or UMU_RS04205) and UMU_RS15875

60. 6-methyl-3-oxo-heptanoyl-ACPNADP+ oxidoreductase, EC 1.1.1.100
   6-methyl-3-oxo-heptanoyl-ACP + H+ + NADPH <-> 6-methyl-3-hydroxy-heptanoyl-ACP + NADP+  (cytosol)
   Genes: UMU_RS15855

61. 6-methyl-trans-hept-2-enoyl-ACPNAD+ oxidoreductase (A-specific), EC 1.3.1.9
   6-methyl-trans-hept-2-enoyl-ACP + H+ + NADH -> 6-methyl-heptanoyl-ACP + NAD+  (cytosol)
   Genes: UMU_RS04200

62. 6-methyl-heptanoyl-ACPmalonyl-[acyl-carrier-protein] C-acyltransferase (decarboxylating), EC 2.3.1.41
   6-methyl-heptanoyl-ACP + H+ + Malonyl-[acyl-carrier protein] -> 8-methyl-3-oxo-nonanoyl-ACP + acyl carrier protein + CO2  (cytosol)
   Genes: (UMU_RS15850 or UMU_RS04205) and UMU_RS15875

63. 8-methyl-3-oxo-nonanoyl-ACPNADP+ oxidoreductase, EC 1.1.1.100
   8-methyl-3-oxo-nonanoyl-ACP + H+ + NADPH <-> 8-methyl-3-hydroxy-nonanoyl-ACP + NADP+  (cytosol)
   Genes: UMU_RS15855

64. 8-methyl-trans-non-2-enoyl-ACPNAD+ oxidoreductase (A-specific), EC 1.3.1.9
   8-methyl-trans-non-2-enoyl-ACP + H+ + NADH -> 8-methyl-nonanoyl-ACP + NAD+  (cytosol)
   Genes: UMU_RS04200

65. 8-methyl-nonanoyl-ACPmalonyl-[acyl-carrier-protein] C-acyltransferase (decarboxylating), EC 2.3.1.41
   8-methyl-nonanoyl-ACP + H+ + Malonyl-[acyl-carrier protein] -> 10-methyl-3-oxo-undecanoyl-ACP + acyl carrier protein + CO2  (cytosol)
   Genes: UMU_RS15875 and (UMU_RS15850 or UMU_RS04205)

66. 10-methyl-3-oxo-undecanoyl-ACPNADP+ oxidoreductase, EC 1.1.1.100
   10-methyl-3-oxo-undecanoyl-ACP + H+ + NADPH <-> 10-methyl-3-hydroxy-undecanoyl-ACP + NADP+  (cytosol)
   Genes: UMU_RS15855

67. Fatty-Acid- Coenzyme A Ligase (Tetradecanoate), EC 6.2.1.3
   ATP + CoA + tetradecanoate (n-C14:0) -> AMP + Diphosphate + Tetradecanoyl-CoA (n-C14:0CoA)  (cytosol)
   Genes: UMU_RS04765

68. C160 Fatty Acid Activation, EC 6.2.1.3
   ATP + CoA + Hexadecanoate (n-C16:0) -> AMP + Palmitoyl-CoA (n-C16:0CoA) + Diphosphate  (cytosol)
   Genes: UMU_RS04765

69. Fatty-Acid- Coenzyme A Ligase (Hexadecenoate)
   ATP + CoA + Hexadecenoate (n-C16:1) <-> AMP + Hexadecenoyl-CoA (n-C16:1CoA) + Diphosphate  (cytosol)
   Genes: UMU_RS04765

70. C180 Fatty Acid Activation, EC 6.2.1.3
   ATP + CoA + octadecanoate (n-C18:0) -> AMP + Diphosphate + Stearoyl-CoA (n-C18:0CoA)  (cytosol)
   Genes: UMU_RS04765

71. C181 Fatty Acid Activation, EC 6.2.1.3
   ATP + CoA + octadecenoate (n-C18:1) -> AMP + Octadecenoyl-CoA (n-C18:1CoA) + Diphosphate  (cytosol)
   Genes: UMU_RS04765

72. fatty-acid--CoA ligase (ANTEISO15), EC 6.2.1.3
   ATP + CoA + Fatty acid (Anteiso-C15:0) <-> fa4coa,Anteiso-C15:0 CoA Anteisopentadecanoyl-CoA + AMP + Diphosphate  (cytosol)
   Genes: UMU_RS04765

73. fatty-acid--CoA ligase (ANTEISO17), EC 6.2.1.3
   ATP + CoA + Fatty acid (Anteiso-C17:0) <-> fa12coa,Anteiso-C17:0 CoA Anteisoheptadecanoyl-CoA + AMP + Diphosphate  (cytosol)
   Genes: UMU_RS04765

74. fatty-acid--CoA ligase (ISO14), EC 6.2.1.3
   ATP + CoA + Fatty acid (Iso-C14:0) <-> AMP + fa1coa,Iso-C14:0 CoA Isotetradecanoyl-CoA + Diphosphate  (cytosol)
   Genes: UMU_RS04765

75. fatty-acid--CoA ligase (ISO15), EC 6.2.1.3
   ATP + CoA + Fatty acid (Iso-C15:0) <-> AMP + fa3coa,Iso-C15:0 CoA Isopentadecanoyl-CoA + Diphosphate  (cytosol)
   Genes: UMU_RS04765

76. fatty-acid--CoA ligase (ISO16), EC 6.2.1.3
   ATP + CoA + Fatty acid (iso-C16:0) <-> AMP + fa6coa,Iso-C16:0 CoA Isohexadecanoyl-CoA + Diphosphate  (cytosol)
   Genes: UMU_RS04765

77. fatty-acid--CoA ligase (ISO17), EC 6.2.1.3
   ATP + CoA + Fatty acid (Iso-C17:0) <-> AMP + fa11coa, Iso-C17:0 CoA Isoheptadecanoyl-CoA + Diphosphate  (cytosol)
   Genes: UMU_RS04765

78. beta-ketoacyl-ACP synthase, EC 2.3.1.41
   Acetyl-ACP + H+ + Malonyl-[acyl-carrier protein] -> acyl carrier protein + Acetoacetyl-ACP + CO2  (cytosol)
   Genes: (UMU_RS15850 or UMU_RS04205) and UMU_RS15875

79. 3-oxoacyl-[acyl-carrier-protein] reductase (n-C4:0), EC 1.1.1.100
   Acetoacetyl-ACP + H+ + NADPH <-> (3R)-3-Hydroxyacyl-[acyl-carrier protein] + NADP+  (cytosol)
   Genes: UMU_RS15855

80. 3-hydroxyacyl-[acyl-carrier-protein] dehydratase (n-C4:0), EC 4.2.1.59
   (3R)-3-Hydroxyacyl-[acyl-carrier protein] -> But-2-enoyl-[acyl-carrier protein] + H2O  (cytosol)

81. enoyl-[acyl-carrier-protein] reductase (NADH) (n-C4:0), EC 1.3.1.9
   But-2-enoyl-[acyl-carrier protein] + H+ + NADH -> Butyryl-ACP (n-C4:0ACP) + NAD+  (cytosol)
   Genes: UMU_RS04200

82. 3-oxoacyl-[acyl-carrier-protein] synthase (n-C6:0), EC 2.3.1.41
   Butyryl-ACP (n-C4:0ACP) + H+ + Malonyl-[acyl-carrier protein] -> 3-Oxohexanoyl-[acyl-carrier protein] + acyl carrier protein + CO2  (cytosol)
   Genes: (UMU_RS04205 or UMU_RS15850) and UMU_RS15875

83. 3-oxoacyl-[acyl-carrier-protein] reductase (n-C6:0), EC 1.1.1.100
   3-Oxohexanoyl-[acyl-carrier protein] + H+ + NADPH <-> (R)-3-Hydroxyhexanoyl-[acyl-carrier protein] + NADP+  (cytosol)
   Genes: UMU_RS15855

84. 3-hydroxyacyl-[acyl-carrier-protein] dehydratase (n-C6:0), EC 4.2.1.59
   (R)-3-Hydroxyhexanoyl-[acyl-carrier protein] -> H2O + trans-Hex-2-enoyl-[acyl-carrier protein]  (cytosol)

85. enoyl-[acyl-carrier-protein] reductase (NADH) (n-C6:0), EC 1.3.1.9
   H+ + NADH + trans-Hex-2-enoyl-[acyl-carrier protein] -> Hexanoyl-ACP (n-C6:0ACP) + NAD+  (cytosol)
   Genes: UMU_RS04200

86. 3-oxoacyl-[acyl-carrier-protein] synthase (n-C8:0), EC 2.3.1.41
   H+ + Hexanoyl-ACP (n-C6:0ACP) + Malonyl-[acyl-carrier protein] -> 3-Oxooctanoyl-[acyl-carrier protein] + acyl carrier protein + CO2  (cytosol)
   Genes: UMU_RS15875 and (UMU_RS15850 or UMU_RS04205)

87. 3-oxoacyl-[acyl-carrier-protein] reductase (n-C8:0), EC 1.1.1.100
   3-Oxooctanoyl-[acyl-carrier protein] + H+ + NADPH <-> (R)-3-Hydroxyoctanoyl-[acyl-carrier protein] + NADP+  (cytosol)
   Genes: UMU_RS15855

88. 3-hydroxyacyl-[acyl-carrier-protein] dehydratase (n-C8:0), EC 4.2.1.59
   (R)-3-Hydroxyoctanoyl-[acyl-carrier protein] -> H2O + trans-Oct-2-enoyl-[acyl-carrier protein]  (cytosol)

89. enoyl-[acyl-carrier-protein] reductase (NADH) (n-C8:0), EC 1.3.1.9
   H+ + NADH + trans-Oct-2-enoyl-[acyl-carrier protein] -> NAD+ + Octanoyl-ACP (n-C8:0ACP)  (cytosol)
   Genes: UMU_RS04200

90. 3-oxoacyl-[acyl-carrier-protein] synthase (n-C10:0), EC 2.3.1.41
   H+ + Malonyl-[acyl-carrier protein] + Octanoyl-ACP (n-C8:0ACP) -> 3-Oxodecanoyl-[acyl-carrier protein] + acyl carrier protein + CO2  (cytosol)
   Genes: UMU_RS15875 and (UMU_RS04205 or UMU_RS15850)

91. 3-oxoacyl-[acyl-carrier-protein] reductase (n-C10:0), EC 1.1.1.100
   3-Oxodecanoyl-[acyl-carrier protein] + H+ + NADPH <-> (R)-3-Hydroxydecanoyl-[acyl-carrier protein] + NADP+  (cytosol)
   Genes: UMU_RS15855

92. 3-hydroxyacyl-[acyl-carrier-protein] dehydratase (n-C10:0), EC 4.2.1.59
   (R)-3-Hydroxydecanoyl-[acyl-carrier protein] -> H2O + trans-Dec-2-enoyl-[acyl-carrier protein]  (cytosol)

93. enoyl-[acyl-carrier-protein] reductase (NADH) (n-C10:0), EC 1.3.1.9
   H+ + NADH + trans-Dec-2-enoyl-[acyl-carrier protein] -> Decanoyl-ACP (n-C10:0ACP) + NAD+  (cytosol)
   Genes: UMU_RS04200

94. 3-oxoacyl-[acyl-carrier-protein] synthase (n-C12:0), EC 2.3.1.41
   Decanoyl-ACP (n-C10:0ACP) + H+ + Malonyl-[acyl-carrier protein] -> 3-Oxododecanoyl-[acyl-carrier protein] + acyl carrier protein + CO2  (cytosol)
   Genes: (UMU_RS15850 or UMU_RS04205) and UMU_RS15875

95. 3-oxoacyl-[acyl-carrier-protein] reductase (n-C12:0), EC 1.1.1.100
   3-Oxododecanoyl-[acyl-carrier protein] + H+ + NADPH <-> (R)-3-Hydroxydodecanoyl-[acyl-carrier protein] + NADP+  (cytosol)
   Genes: UMU_RS15855

96. 3-hydroxyacyl-[acyl-carrier-protein] dehydratase (n-C12:0), EC 4.2.1.59
   (R)-3-Hydroxydodecanoyl-[acyl-carrier protein] -> H2O + trans-Dodec-2-enoyl-[acyl-carrier protein]  (cytosol)

97. enoyl-[acyl-carrier-protein] reductase (NADH) (n-C12:0), EC 1.3.1.9
   H+ + NADH + trans-Dodec-2-enoyl-[acyl-carrier protein] -> Dodecanoyl-ACP (n-C12:0ACP) + NAD+  (cytosol)
   Genes: UMU_RS04200

98. 3-oxoacyl-[acyl-carrier-protein] synthase (n-C14:0), EC 2.3.1.41
   Dodecanoyl-ACP (n-C12:0ACP) + H+ + Malonyl-[acyl-carrier protein] -> 3-Oxotetradecanoyl-[acyl-carrier protein] + acyl carrier protein + CO2  (cytosol)
   Genes: UMU_RS15875 and (UMU_RS15850 or UMU_RS04205)

99. 3-oxoacyl-[acyl-carrier-protein] reductase (n-C14:0), EC 1.1.1.100
   3-Oxotetradecanoyl-[acyl-carrier protein] + H+ + NADPH <-> (R)-3-Hydroxytetradecanoyl-[acyl-carrier protein] + NADP+  (cytosol)
   Genes: UMU_RS15855

100. 3-hydroxyacyl-[acyl-carrier-protein] dehydratase (n-C14:0), EC 4.2.1.59
   (R)-3-Hydroxytetradecanoyl-[acyl-carrier protein] -> H2O + trans-Tetradec-2-enoyl-[acyl-carrier protein]  (cytosol)

101. enoyl-[acyl-carrier-protein] reductase (NADH) (n-C14:0), EC 1.3.1.9
   H+ + NADH + trans-Tetradec-2-enoyl-[acyl-carrier protein] -> Myristoyl-ACP (n-C14:0ACP) + NAD+  (cytosol)
   Genes: UMU_RS04200

102. 3-oxoacyl-[acyl-carrier-protein] synthase (n-C16:0), EC 2.3.1.41
   H+ + Malonyl-[acyl-carrier protein] + Myristoyl-ACP (n-C14:0ACP) -> 3-Oxohexadecanoyl-[acyl-carrier protein] + acyl carrier protein + CO2  (cytosol)
   Genes: UMU_RS15875 and (UMU_RS04205 or UMU_RS15850)

103. 3-oxoacyl-[acyl-carrier-protein] reductase (n-C16:0), EC 1.1.1.100
   3-Oxohexadecanoyl-[acyl-carrier protein] + H+ + NADPH <-> R-3-hydroxypalmitoyl-[acyl-carrier protein] + NADP+  (cytosol)
   Genes: UMU_RS15855

104. 3-hydroxyacyl-[acyl-carrier-protein] dehydratase (n-C16:0), EC 4.2.1.59
   R-3-hydroxypalmitoyl-[acyl-carrier protein] -> H2O + trans-Hexadec-2-enoyl-[acyl-carrier protein]  (cytosol)

105. enoyl-[acyl-carrier-protein] reductase (NADH) (n-C16:0), EC 1.3.1.9
   H+ + NADH + trans-Hexadec-2-enoyl-[acyl-carrier protein] -> NAD+ + Palmitoyl-ACP (n-C16:0ACP)  (cytosol)
   Genes: UMU_RS04200

106. 3-oxoacyl-[acyl-carrier-protein] synthase (n-C18:0), EC 2.3.1.41
   H+ + Malonyl-[acyl-carrier protein] + Palmitoyl-ACP (n-C16:0ACP) -> 3-Oxooctadecanoyl-[acyl-carrier protein] + acyl carrier protein + CO2  (cytosol)
   Genes: UMU_RS15875 and (UMU_RS04205 or UMU_RS15850)

107. 3-oxoacyl-[acyl-carrier-protein] reductase (n-C18:0), EC 1.1.1.100
   3-Oxooctadecanoyl-[acyl-carrier protein] + H+ + NADPH <-> (R)-3-Hydroxyoctadecanoyl-[acyl-carrier protein] + NADP+  (cytosol)
   Genes: UMU_RS15855

108. 3-hydroxyacyl-[acyl-carrier-protein] dehydratase (n-C18:0), EC 4.2.1.59
   (R)-3-Hydroxyoctadecanoyl-[acyl-carrier protein] -> H2O + trans-octadec-2-enoyl-[acyl-carrier protein]  (cytosol)

109. enoyl-[acyl-carrier-protein] reductase (NADH) (n-C18:0), EC 1.3.1.9
   H+ + NADH + trans-octadec-2-enoyl-[acyl-carrier protein] -> NAD+ + Octadecanoyl-ACP (n-C18:0ACP)  (cytosol)
   Genes: UMU_RS04200

Genes: UMU_RS15855, UMU_RS15875, UMU_RS04205, UMU_RS15850, UMU_RS04200, UMU_RS04765